One subsystem of 180_genome (pavan-kumar-s/community_modelling), a genome-scale metabolic model of an organism or community that the file does not name: 5 reactions and 2 genes.

1. AMP:diphosphate phospho-D-ribosyltransferase, EC 2.4.2.7
   PRPP + Adenine => PPi + H+ + AMP  (cytosol)
   Genes: NODE_1_1379932_1379423

2. GMP:diphosphate 5-phospho-alpha-D-ribosyltransferase, EC 2.4.2.22
   PRPP + Guanine => PPi + H+ + GMP  (cytosol)
   Genes: NODE_1_1297784_1297212 or NODE_1_1379932_1379423

3. XMP:pyrophosphate phosphoribosyltransferase, EC 2.4.2.22
   PRPP + XAN => PPi + H+ + XMP  (cytosol)
   Genes: NODE_1_1297784_1297212

4. 1-(5'-Phosphoribosyl)-5-amino-4-imidazolecarboxamide:pyrophosphate phosphoribosyltransferase, EC 2.4.2.7
   PRPP + 5-Amino-4-imidazolecarboxyamide => PPi + H+ + AICAR  (cytosol)
   Genes: NODE_1_1379932_1379423

5. adenine phosphoribosyltransferase, EC 2.4.2.7
   PPi + H+ + AICAR <=> PRPP + C04051  (cytosol)
   Genes: NODE_1_1379932_1379423

Genes: NODE_1_1379932_1379423, NODE_1_1297784_1297212

Subsystem: adenine salvage